NAD metabolism in Escherichia coli 3006
Subsystem of AGORA2 Escherichia coli 3006, a genome-scale metabolic model of Escherichia coli 3006, version 2.01. It holds 20 reactions and 26 genes.

1. L-aspartate oxidase, EC 1.4.3.16
   L-aspartate + H2O + O2 -> Hydrogen peroxide + Ammonium + Oxaloacetate  (cytosol)
   Genes: WP_001094499.1 or EC3006_RS09175
   MetaNetX MNXR81763

2. L-aspartate oxidase, EC 1.4.3.16
   L-aspartate + Fumarate -> H+ + Iminoaspartate + Succinate  (cytosol)

3. quinolinate synthase, EC 4.1.99.-
   Dihydroxyacetone phosphate + Iminoaspartate -> 2 H2O + phosphate + quinolinate(2-)  (cytosol)
   Genes: 1005565.3.806.peg
   MetaNetX MNXR84092

4. Nicotinate-Nucleotide Diphosphorylase (Carboxylating), EC 2.4.2.19
   2 H+ + 5-Phospho-alpha-D-ribose 1-diphosphate + quinolinate(2-) -> CO2 + Nicotinate D-ribonucleotide + Diphosphate  (cytosol)
   Genes: 1005565.3.139.peg
   Rhea 12736; KEGG R03348; MetaNetX MNXR101980

5. Nicotinate-Nucleotide Adenylyltransferase, EC 2.7.7.1, 2.7.7.18
   ATP + H+ + Nicotinate D-ribonucleotide -> Deamino-NAD+ + Diphosphate  (cytosol)
   Genes: 1005565.3.683.peg
   Rhea 22863; KEGG R03005; MetaNetX MNXR101978

6. NAD synthase (nh3), EC 6.3.1.5, 6.3.5.1
   ATP + Deamino-NAD+ + Ammonium -> AMP + H+ + NAD+ + Diphosphate  (cytosol)
   Genes: 1005565.3.2013.peg
   Rhea 21191; KEGG R00189; MetaNetX MNXR101897

7. NAD Synthase (Glutamine-Hydrolysing), EC 6.3.5.1
   ATP + Deamino-NAD+ + L-glutamine + H2O -> AMP + L-glutamate + H+ + NAD+ + Diphosphate  (cytosol)
   Genes: WP_000970136.1
   Rhea 24387; KEGG R00257; MetaNetX MNXR97678

8. Nicotinate-nucleotide dimethylbenzimidazole phosphoribosyltransferase, EC 2.4.2.21
   5,6-Dimethylbenzimidazole + Nicotinate D-ribonucleotide -> N1-(5-Phospho-alpha-D-ribosyl)-5,6-dimethylbenzimidazole + H+ + Nicotinate  (cytosol)
   Genes: WP_001193773.1 or EC3006_RS12475
   MetaNetX MNXR3837

9. NAPRTase, EC 2.4.2.11
   H+ + Nicotinate + 5-Phospho-alpha-D-ribose 1-diphosphate -> Nicotinate D-ribonucleotide + Diphosphate  (cytosol)
   Genes: EC3006_RS18600 or WP_001297200.1
   MetaNetX MNXR101910

10. Nicotinate D-Ribonucleotide Phosphohydrolase, EC 3.1.3.-, 3.1.3.5
   H2O + Nicotinate D-ribonucleotide -> Nicotinate D-ribonucleoside + phosphate  (cytosol)
   Genes: EC3006_RS20510
   Rhea 30938; KEGG R03346; MetaNetX MNXR102027

11. nucleotide phosphatase, EC 2.4.2.1
   H+ + Nicotinate + alpha-D-Ribose 1-phosphate <-> Nicotinate D-ribonucleoside + phosphate  (cytosol)
   Genes: EC3006_RS22925 or WP_000224877.1
   MetaNetX MNXR3856

12. L-aspartate oxidase, EC 1.4.3.16
   L-aspartate + O2 -> Hydrogen peroxide + H+ + Iminoaspartate  (cytosol)
   Genes: 1005565.3.3069.peg
   MetaNetX MNXR81767

13. NAD Kinase, EC 2.7.1.23
   ATP + NAD+ -> ADP + H+ + NADP+  (cytosol)
   Genes: EC3006_RS09000
   Rhea 18632; KEGG R00104; MetaNetX MNXR101882

14. NAD kinase (dTTP), EC 2.7.1.23
   dTTP + NAD+ -> dTDP + H+ + NADP+  (cytosol)
   Genes: EC3006_RS09000
   MetaNetX MNXR94325

15. NADP phosphatase, EC 3.1.3.-, 3.1.3.1, 3.1.3.2
   H2O + NADP+ -> NAD+ + phosphate  (cytosol)
   Genes: WP_001299673.1

16. nicotinamide-nucleotide adenylyltransferase, EC 2.7.7.1, 2.7.7.18
   ATP + H+ + NMN -> NAD+ + Diphosphate  (cytosol)
   Genes: EC3006_RS22895 or EC3006_RS19840
   Rhea 21363; KEGG R00137; MetaNetX MNXR95841

17. NMN phosphatase, EC 3.1.3.2
   ADP + H+ + NMN -> ATP + N-Ribosylnicotinamide  (cytosol)
   Genes: EC3006_RS22895 or EC3006_RS22735
   MetaNetX MNXR4644

18. Purine-Nucleoside Phosphorylase, EC 2.4.2.-, 2.4.2.1
   phosphate + N-Ribosylnicotinamide <-> H+ + Nicotinamide + alpha-D-Ribose 1-phosphate  (cytosol)
   Genes: EC3006_RS22925 or WP_000224877.1
   KEGG R02294; MetaNetX MNXR103048

19. nicotinamidase, EC 3.5.1.19
   H2O + Nicotinamide -> Nicotinate + Ammonium  (cytosol)
   Genes: EC3006_RS13805
   MetaNetX MNXR83458

20. NAD(P) transhydrogenase (B-specific), EC 1.6.1.1
   NAD+ + NADPH <-> NADH + NADP+  (cytosol)
   Genes: (EC3006_RS02610 or WP_001120810.1) or EC3006_RS14600 or (WP_000014036.1 or EC3006_RS14605)
   MetaNetX MNXR3771